One subsystem of Marvinbryantia_formatexigens_I_52_DSM_14469 (opencobra/cobratoolbox), a genome-scale metabolic model of Marvinbryantia formatexigens: 20 reactions and 12 genes.

1. dihydroxy-acid dehydratase (2,3-dihydroxy-3-methylbutanoate), EC 4.2.1.9
   (R)-2,3-Dihydroxy-3-methylbutanoate => H2O + 3-methyl-2-oxobutanoate  (cytosol)
   Genes: 478749.5.peg.1061 or 478749.5.peg.1841

2. 3-methyl-2-oxobutanoate synthase
   H+ + CoA + 3-Carboxy-3-hydroxy-4-methylpentanoate <=> H2O + Acetyl-CoA + 3-methyl-2-oxobutanoate  (cytosol)
   Genes: 478749.5.peg.3243

3. valine transaminase, EC 2.6.1.42, 2.6.1.6
   2-Oxoglutarate + L-valine <=> L-glutamate(1-) + 3-methyl-2-oxobutanoate  (cytosol)
   Genes: 478749.5.peg.4202

4. isoleucine transaminase, EC 2.6.1.42
   2-Oxoglutarate + L-isoleucine <=> L-glutamate(1-) + 3-methyl-2-oxopentanoate  (cytosol)
   Genes: 478749.5.peg.4202

5. leucine transaminase, EC 2.6.1.42, 2.6.1.6, 2.6.1.67
   2-Oxoglutarate + L-leucine <=> L-glutamate(1-) + 4-methyl-2-oxopentanoate  (cytosol)
   Genes: 478749.5.peg.4202

6. 3-isopropylmalate dehydrogenase (EC 1.1.1.85)
   NAD+ + 3-Carboxy-2-hydroxy-4-methylpentanoate <=> H+ + NADH + 3-Carboxy-4-methyl-2-oxopentanoate  (cytosol)
   Genes: 478749.5.peg.1840

7. 2-Oxo-4-methyl-3-carboxypentanoate decarboxylation, EC 1.1.1.85
   H+ + 3-Carboxy-4-methyl-2-oxopentanoate => CO2 + 4-methyl-2-oxopentanoate  (cytosol)

8. 3-isopropylmalate dehydratase, EC 4.2.1.33
   3-Carboxy-2-hydroxy-4-methylpentanoate <=> H2O + 2-Isopropylmaleate  (cytosol)
   Genes: 478749.5.peg.3246 and 478749.5.peg.3247

9. 2-isopropylmalate hydratase, EC 4.2.1.33
   H2O + 2-Isopropylmaleate <=> 3-Carboxy-3-hydroxy-4-methylpentanoate  (cytosol)
   Genes: 478749.5.peg.3246 and 478749.5.peg.3247

10. ketol-acid reductoisomerase (2,3-dihydroxy-3-methylbutanoate), EC 1.1.1.383, 1.1.1.86
   NADP+ + (R)-2,3-Dihydroxy-3-methylbutanoate <=> H+ + NADPH + (S)-2-Acetolactate  (cytosol)
   Genes: 478749.5.peg.3249

11. 2-Acetolactate pyruvate-lyase (carboxylating), EC 2.2.1.6
   Thiamine diphosphate + (S)-2-Acetolactate <=> Hydroxy ethyl Thiamin diphosphate + pyruvate  (cytosol)
   Genes: (478749.5.peg.2356 and 478749.5.peg.2357) or (478749.5.peg.1842 and 478749.5.peg.3250)

12. (S)-2-Aceto-2-hydroxybutanoate pyruvate-lyase (carboxylating)
   Hydroxy ethyl Thiamin diphosphate + 2-Oxobutanoate <=> (S)-2-Aceto-2-hydroxybutanoate + Thiamine diphosphate  (cytosol)
   Genes: (478749.5.peg.2356 and 478749.5.peg.2357) or (478749.5.peg.1842 and 478749.5.peg.3250)

13. (S)-2-Aceto-2-hydroxybutanoate isomerase
   (S)-2-Aceto-2-hydroxybutanoate <=> (R)-3-Hydroxy-3-methyl-2-oxopentanoate  (cytosol)
   Genes: 478749.5.peg.3249

14. (R)-2,3-Dihydroxy-3-methylpentanoate:NADP+ oxidoreductase
   (R)-2,3-Dihydroxy-3-methylpentanoate + NADP+ <=> (R)-3-Hydroxy-3-methyl-2-oxopentanoate + H+ + NADPH  (cytosol)
   Genes: 478749.5.peg.3249

15. ketol-acid reductoisomerase (2-Acetolactate), EC 1.1.1.86
   H+ + NADPH + (S)-2-Aceto-2-hydroxybutanoate <=> (R)-2,3-Dihydroxy-3-methylpentanoate + NADP+  (cytosol)
   Genes: 478749.5.peg.3249

16. Dihydroxy-acid dehydratase (2,3-dihydroxy-3-methylpentanoate), EC 4.2.1.9
   (R)-2,3-Dihydroxy-3-methylpentanoate => H2O + 3-methyl-2-oxopentanoate  (cytosol)
   Genes: 478749.5.peg.1061 or 478749.5.peg.1841

17. pyruvatethiamin diphosphate acetaldehydetransferase
   H+ + Thiamine diphosphate + pyruvate => CO2 + Hydroxy ethyl Thiamin diphosphate  (cytosol)
   Genes: (478749.5.peg.2356 and 478749.5.peg.2357) or (478749.5.peg.1842 and 478749.5.peg.3250)

18. Lipoamide synthase
   Thiamine diphosphate + S-Acetyldihydrolipoamide => Hydroxy ethyl Thiamin diphosphate + lipoamide  (cytosol)

19. (S)-2-Acetolactate isomerase
   (S)-2-Acetolactate <=> 2-Oxo-3-hydroxyisovalerate  (cytosol)
   Genes: 478749.5.peg.3249

20. ketol-acid reductoisomerase (2,3-dihydroxy-3-methylbutanoate)
   NADP+ + (R)-2,3-Dihydroxy-3-methylbutanoate <=> H+ + NADPH + 2-Oxo-3-hydroxyisovalerate  (cytosol)
   Genes: 478749.5.peg.3249

Subsystem: Valine, leucine, and isoleucine metabolism